One subsystem of Path2Models BMID000000141599, a genome-scale metabolic model of Ailuropoda melanoleuca: 41 reactions and 69 genes.
The model assigns no subsystems; reactions are grouped by the KEGG pathway of their KEGG reaction, so a group may be only a fragment of its pathway. Arrows are two-way because the pipeline did not curate directions.

1. D-fructose-1,6-bisphosphate D-glyceraldehyde-3-phosphate-lyase (glycerone-phosphate-forming), EC 4.1.2.13
   D-fructofuranose 1,6-bisphosphate(4-) <-> D-glyceraldehyde 3-phosphate + glycerone phosphate  (intracellular)
   Genes: ALDOC or ALDOB or ALDOA

2. D-glyceraldehyde-3-phosphate:NAD+ oxidoreductase (phosphorylating), EC 1.2.1.12, 1.2.1.13, 1.2.1.59
   H(+) + NADH(2-) + 3-phosphonato-D-glyceroyl phosphate(4-) <-> D-glyceraldehyde 3-phosphate + NAD(+) + phosphate  (intracellular)
   Genes: 100466638 or GAPDHS or GAPDH

3. D-glyceraldehyde-3-phosphate aldose-ketose-isomerase, EC 5.3.1.1
   glycerone phosphate <-> D-glyceraldehyde 3-phosphate  (intracellular)
   Genes: TPI1

4. D-glyceraldehyde-3-phosphate:NADP+ oxidoreductase (phosphorylating), EC 1.2.1.13, 1.2.1.59
   H(+) + 3-phosphonato-D-glyceroyl phosphate(4-) + NADPH <-> NADP(+) + D-glyceraldehyde 3-phosphate + phosphate  (intracellular)
   Genes: 100466638 or GAPDHS or GAPDH

5. Acetaldehyde:NADP+ oxidoreductase, EC 1.2.1.3, 1.2.1.4, 1.2.1.5
   H2O + NADP(+) + acetaldehyde <-> 2 H(+) + acetate + NADPH  (intracellular)
   Genes: ALDH3B2 or ALDH3B1 or ALDH1A3 or ALDH3A1 or ALDH1B1 or ALDH7A1 or ALDH9A1 or ALDH2 or ALDH3A2

6. Acetaldehyde:NAD+ oxidoreductase, EC 1.17.1.4, 1.2.1.18, 1.2.1.19, 1.2.1.21, 1.2.1.22, 1.2.1.24, 1.2.1.28, 1.2.1.3, 1.2.1.31, 1.2.1.32, 1.2.1.36, 1.2.1.39, 1.2.1.41, 1.2.1.46, 1.2.1.47, 1.2.1.48, 1.2.1.5, 1.2.1.69, 1.2.1.8, 1.5.1.12
   H2O + acetaldehyde + NAD(+) <-> 2 H(+) + NADH(2-) + acetate  (intracellular)
   Genes: ALDH1B1 or ALDH7A1 or ALDH9A1 or ALDH2 or ALDH3A2 or ALDH3B2 or ALDH3B1 or ALDH1A3 or ALDH3A1

7. Acetate:CoA ligase (AMP-forming), EC 6.2.1.1
   diphosphate(3-) + AMP + acetyl-CoA(4-) <-> CoA + acetate + ATP  (intracellular)
   Genes: ACSS1 or ACSS2

8. Acetate:CoA ligase (ADP-forming), EC 6.2.1.13
   CoA + acetate + ATP <-> acetyl-CoA(4-) + ADP + phosphate  (intracellular)
   Genes: ACSS1 or ACSS2

9. acetyl-CoA:enzyme N6-(dihydrolipoyl)lysine S-acetyltransferase, EC 2.3.1.12
   dihydrolipoylprotein + acetyl-CoA(4-) <-> CoA + [Dihydrolipoyllysine-residue acetyltransferase] S-acetyldihydrolipoyllysine  (intracellular)
   Genes: DLAT

10. R03270, EC 1.2.4.1
   H(+) + [Dihydrolipoyllysine-residue acetyltransferase] S-acetyldihydrolipoyllysine + Thiamine diphosphate <-> 2-Hydroxyethyl-ThPP + Enzyme N6-(lipoyl)lysine  (intracellular)
   Genes: PDHA2 or PDHA1 or PDHB

11. pyruvate:thiamin diphosphate acetaldehydetransferase (decarboxylating), EC 1.2.4.1, 2.2.1.6, 4.1.1.1
   H(+) + H(+) + pyruvate + Thiamine diphosphate <-> CO(2) + 2-Hydroxyethyl-ThPP  (intracellular)
   Genes: PDHA2 or PDHA1 or PDHB

12. GTP:oxaloacetate carboxy-lyase (adding GTP;phosphoenolpyruvate-forming), EC 4.1.1.32
   H(+) + oxaloacetate + GTP <-> CO(2) + GDP(2-) + phosphoenolpyruvate  (intracellular)
   Genes: PCK2 or PCK1

13. ITP:oxaloacetate carboxy-lyase (adding ITP; phosphoenolpyruvate-forming), EC 4.1.1.32, 4.1.1.49
   H(+) + CO(2) + phosphoenolpyruvate + IDP <-> ITP(3-) + oxaloacetate  (intracellular)
   Genes: PCK2 or PCK1

14. ATP:oxaloacetate carboxy-lyase (transphosphorylating;phosphoenolpyruvate-forming), EC 4.1.1.49
   CO(2) + ADP + phosphoenolpyruvate <-> ATP + oxaloacetate  (intracellular)
   Genes: PCK2 or PCK1

15. pyruvate:ferredoxin 2-oxidoreductase (CoA-acetylating), EC 1.2.7.-, 1.2.7.1
   H(+) + CO(2) + reduced ferredoxin + acetyl-CoA(4-) <-> CoA + oxidized ferredoxin + pyruvate  (intracellular)
   Genes: PDHA2 or PDHA1 or DLD or PDHX or DLAT or PDHB

16. (S)-Lactate:NAD+ oxidoreductase, EC 1.1.1.27
   H(+) + NADH(2-) + pyruvate <-> (S)-lactate + NAD(+)  (intracellular)
   Genes: LDHB or LOC100472134 or LOC100472384 or LOC100483734

17. ethanol:NAD+ oxidoreductase, EC 1.1.1.1, 1.1.1.6, 1.1.1.71, 1.1.1.78
   H(+) + NADH(2-) + acetaldehyde <-> ethanol + NAD(+)  (intracellular)
   Genes: ADH5 or ADH4 or LOC100479522 or AKR1A1

18. Ethanol:NADP+ oxidoreductase, EC 1.1.1.1, 1.1.1.184, 1.1.1.191, 1.1.1.2, 1.1.1.21, 1.1.1.215, 1.1.1.263, 1.1.1.265, 1.1.1.283, 1.1.1.71, 1.1.1.72, 1.1.1.79, 1.1.1.91
   H(+) + NADPH + acetaldehyde <-> ethanol + NADP(+)  (intracellular)
   Genes: AKR1A1 or ADH5 or ADH4 or LOC100479522

19. ethanol:cytochrome c oxidoreductase, EC 1.1.2.8
   2 H(+) + 2 ferrocytochrome c + acetaldehyde <-> 2 ferricytochrome c + ethanol  (intracellular)
   Genes: ADH5 or ADH4 or AKR1A1 or LOC100479522

20. ethanol:cytochrome c oxidoreductase, EC 1.1.2.7
   2 H(+) + 2 a reduced cytochrome cL + acetaldehyde <-> ethanol + 2 Cytochrome cL  (intracellular)
   Genes: ADH5 or ADH4 or AKR1A1 or LOC100479522

21. enzyme N6-(dihydrolipoyl)lysine:NAD+ oxidoreductase, EC 1.8.1.4
   H(+) + NADH(2-) + Enzyme N6-(lipoyl)lysine <-> dihydrolipoylprotein + NAD(+)  (intracellular)
   Genes: DLD or DLST or OGDHL or OGDH

22. ATP:pyruvate 2-O-phosphotransferase, EC 2.7.1.40
   pyruvate + ATP <-> H(+) + ADP + phosphoenolpyruvate  (intracellular)
   Genes: 100472106 or PKLR or LOC100463597 or NME7 or NME6 or NME4 or NME5

23. 2-phospho-D-glycerate hydro-lyase (phosphoenolpyruvate-forming), EC 4.2.1.11
   H2O + phosphoenolpyruvate <-> 2-phospho-D-glycerate  (intracellular)
   Genes: ENO3 or ENO2 or ENO1

24. 2-Phospho-D-glycerate 2,3-phosphomutase, EC 5.4.2.1, 5.4.2.4
   3-phospho-D-glycerate <-> 2-phospho-D-glycerate  (intracellular)
   Genes: PGAM2 or BPGM or PGAM1

25. ATP:D-fructose-6-phosphate 1-phosphotransferase, EC 2.7.1.11
   H(+) + D-fructofuranose 1,6-bisphosphate(4-) + ADP <-> ATP + beta-D-fructofuranose 6-phosphate(2-)  (intracellular)
   Genes: PFKP or PFKM or PFKL or FBP2 or FBP1

26. D-Fructose-1,6-bisphosphate 1-phosphohydrolase, EC 3.1.3.11
   H2O + D-fructofuranose 1,6-bisphosphate(4-) <-> beta-D-fructofuranose 6-phosphate(2-) + phosphate  (intracellular)
   Genes: FBP2 or FBP1 or PFKP or PFKM or PFKL

27. alpha-D-Glucose 6-phosphate ketol-isomerase, EC 5.3.1.9
   beta-D-fructofuranose 6-phosphate(2-) <-> alpha-D-glucose 6-phosphate(2-)  (intracellular)
   Genes: GPI

28. alpha-D-Glucose 1-phosphate 1,6-phosphomutase, EC 5.4.2.10, 5.4.2.2, 5.4.2.5, 5.4.2.6, 5.4.2.8
   alpha-D-glucose 6-phosphate(2-) <-> alpha-D-glucose 1-phosphate(2-)  (intracellular)
   Genes: PGM2 or PGM1

29. alpha-D-Glucose 6-phosphate ketol-isomerase, EC 5.1.3.15, 5.3.1.9
   alpha-D-glucose 6-phosphate(2-) <-> beta-D-glucose 6-phosphate(2-)  (intracellular)
   Genes: GPI

30. D-glucose-6-phosphate aldose-ketose-isomerase, EC 5.3.1.9
   beta-D-fructofuranose 6-phosphate(2-) <-> beta-D-glucose 6-phosphate(2-)  (intracellular)
   Genes: GPI

31. ATP:beta-D-glucose 6-phosphotransferase, EC 2.7.1.1, 2.7.1.2
   H(+) + beta-D-glucose 6-phosphate(2-) + ADP <-> beta-D-glucose + ATP  (intracellular)
   Genes: HK2 or HKDC1 or HK3 or HK1 or GCK

32. D-glucose 1-epimerase, EC 5.1.3.3
   beta-D-glucose <-> alpha-D-glucose  (intracellular)
   Genes: GALM

33. ATP:alpha-D-glucose 6-phosphotransferase, EC 2.7.1.1, 2.7.1.2
   H(+) + alpha-D-glucose 6-phosphate(2-) + ADP <-> ATP + alpha-D-glucose  (intracellular)
   Genes: GCK or HK2 or HKDC1 or HK3 or HK1 or ADPGK or G6PC2 or G6PC1

34. alpha-D-Glucose 6-phosphate phosphohydrolase, EC 3.1.3.9
   H2O + alpha-D-glucose 6-phosphate(2-) <-> phosphate + alpha-D-glucose  (intracellular)
   Genes: G6PC2 or G6PC1 or HK2 or ADPGK or GCK or HKDC1 or HK3 or HK1

35. ADP:D-glucose 6-phosphotransferase, EC 2.7.1.147
   H(+) + AMP + alpha-D-glucose 6-phosphate(2-) <-> ADP + alpha-D-glucose  (intracellular)
   Genes: ADPGK or HK2 or GCK or G6PC2 or HKDC1 or G6PC1 or HK3 or HK1

36. Polyphosphate:D-glucose 6-phosphotransferase, EC 2.7.1.63
   an oligophosphate + alpha-D-glucose <-> an oligophosphate + alpha-D-glucose 6-phosphate(2-)  (intracellular)
   Genes: HK2 or ADPGK or GCK or G6PC2 or HKDC1 or G6PC1 or HK3 or HK1

37. ADP:D-glucose 6-phosphotransferase, EC 2.7.1.147
   H(+) + AMP + beta-D-glucose 6-phosphate(2-) <-> beta-D-glucose + ADP  (intracellular)
   Genes: ADPGK

38. ADP:D-fructose-6-phosphate 1-phosphotransferase, EC 2.7.1.146
   H(+) + AMP + D-fructofuranose 1,6-bisphosphate(4-) <-> ADP + beta-D-fructofuranose 6-phosphate(2-)  (intracellular)
   Genes: PFKP or PFKM or FBP2 or FBP1 or PFKL

39. 2,3-bisphospho-D-glycerate 2-phosphohydrolase, EC 3.1.3.13, 5.4.2.4
   H2O + 2,3-bisphosphonato-D-glycerate(5-) <-> 3-phospho-D-glycerate + phosphate  (intracellular)
   Genes: BPGM

40. ATP:3-phospho-D-glycerate 1-phosphotransferase, EC 2.7.2.3
   3-phosphonato-D-glyceroyl phosphate(4-) + ADP <-> 3-phospho-D-glycerate + ATP  (intracellular)
   Genes: PGK2 or PGK1

41. 3-phospho-D-glycerate 1,2-phosphomutase, EC 5.4.2.1, 5.4.2.4
   H(+) + 2,3-bisphosphonato-D-glycerate(5-) <-> 3-phosphonato-D-glyceroyl phosphate(4-)  (intracellular)
   Genes: BPGM

Genes: ALDOC, ALDOB, ALDOA, ALDH1B1, ALDH7A1, ALDH9A1, ALDH2, ALDH3A2, ALDH3B2, ALDH3B1, ALDH1A3, ALDH3A1, AKR1A1, ADH5, ADH4, LOC100479522, PDHA2, PDHA1, PDHB, DLAT, LDHB, LOC100472134, LOC100472384, LOC100483734, 100472106, PKLR, LOC100463597, NME7, NME6, NME4, NME5, ENO3, ENO2, ENO1, PGAM2, BPGM, PGAM1, 100466638, GAPDHS, GAPDH, TPI1, PFKP, PFKM, PFKL, FBP2, FBP1, GPI, PGM2, PGM1, HK2, HKDC1, HK3, HK1, GCK, GALM, ADPGK, G6PC2, G6PC1, DLD, DLST, OGDHL, OGDH, PGK2, PGK1, PCK2, PCK1, ACSS1, ACSS2, PDHX

Subsystem: Glycolysis / Gluconeogenesis